2-Oxocarboxylic acid metabolism - Streptococcus tangpeifui
KEGG pathway stag01210
Organism: Streptococcus tangpeifui (Prokaryotes > Bacteria > Bacilli > Streptococcus)
Genes are placed on KEGG's reference pathway by orthology. The organism may not use every step.
Only part of this genome's gene assignments is listed here.
Class: Pathway map

[Valine/isoleucine biosynthesis, pyruvate => valine / 2-oxobutanoate => isoleucine (module M00019, complete in this genome)]
1. Pyruvate => (S)-2-Acetolactate. (S)-2-Acetolactate + CO2 <=> 2 Pyruvate (R00226, EC 2.2.1.6). Catalysed by acetolactate synthase I/III small subunit: ilvN (ACFSN5_00980).
2. (S)-2-Acetolactate <=> 3-Hydroxy-3-methyl-2-oxobutanoic acid (R05071, EC 1.1.1.86). Catalysed by ketol-acid reductoisomerase: ilvC (ACFSN5_00985).
3. 3-Hydroxy-3-methyl-2-oxobutanoic acid => (R)-2,3-Dihydroxy-3-methylbutanoate. (R)-2,3-Dihydroxy-3-methylbutanoate + NADP+ <=> 3-Hydroxy-3-methyl-2-oxobutanoic acid + NADPH + H+ (R04440, EC 1.1.1.86). Catalysed by ketol-acid reductoisomerase: ilvC.
  Alternative to steps 2-3: (S)-2-Acetolactate => (R)-2,3-Dihydroxy-3-methylbutanoate. (R)-2,3-Dihydroxy-3-methylbutanoate + NADP+ <=> (S)-2-Acetolactate + NADPH + H+ (R04439, EC 1.1.1.86). Catalysed by ketol-acid reductoisomerase: ilvC.
4. (R)-2,3-Dihydroxy-3-methylbutanoate => 3-Methyl-2-oxobutanoic acid. (R)-2,3-Dihydroxy-3-methylbutanoate <=> 3-Methyl-2-oxobutanoic acid + H2O (R04441, EC 4.2.1.9). Catalysed by dihydroxy-acid dehydratase: ilvD (ACFSN5_06785).
5. 3-Methyl-2-oxobutanoic acid <=> L-Valine. Reaction R01214.
6. New starting compound: 2-Oxobutanoate => (S)-2-Aceto-2-hydroxybutanoate. Pyruvate + 2-Oxobutanoate <=> (S)-2-Aceto-2-hydroxybutanoate + CO2 (R08648, EC 2.2.1.6). Catalysed by acetolactate synthase I/III small subunit: ilvN.
7. (S)-2-Aceto-2-hydroxybutanoate <=> (R)-3-Hydroxy-3-methyl-2-oxopentanoate (R05069, EC 1.1.1.86). Catalysed by ketol-acid reductoisomerase: ilvC.
8. (R)-3-Hydroxy-3-methyl-2-oxopentanoate => (R)-2,3-Dihydroxy-3-methylpentanoate. (R)-2,3-Dihydroxy-3-methylpentanoate + NADP+ <=> (R)-3-Hydroxy-3-methyl-2-oxopentanoate + NADPH + H+ (R05068, EC 1.1.1.86). Catalysed by ketol-acid reductoisomerase: ilvC.
9. (R)-2,3-Dihydroxy-3-methylpentanoate => (S)-3-Methyl-2-oxopentanoic acid. (R)-2,3-Dihydroxy-3-methylpentanoate <=> (S)-3-Methyl-2-oxopentanoic acid + H2O (R05070, EC 4.2.1.9). Catalysed by dihydroxy-acid dehydratase: ilvD.
10. (S)-3-Methyl-2-oxopentanoic acid <=> L-Isoleucine. Reaction R02199.

[Leucine biosynthesis, 2-oxoisovalerate => 2-oxoisocaproate (module M00432, complete in this genome)]
1. 3-Methyl-2-oxobutanoic acid + Acetyl-CoA => alpha-Isopropylmalate. Reaction R01213.
2. alpha-Isopropylmalate => (2R,3S)-3-Isopropylmalate. alpha-Isopropylmalate <=> 2-Isopropylmaleate + H2O (R03968, EC 4.2.1.33). Catalysed by 3-isopropylmalate/(R)-2-methylmalate dehydratase large subunit: leuC (ACFSN5_05995); 3-isopropylmalate/(R)-2-methylmalate dehydratase small subunit: leuD (ACFSN5_05990). Then: (2R,3S)-3-Isopropylmalate <=> 2-Isopropylmaleate + H2O (R04001, EC 4.2.1.33). Catalysed by 3-isopropylmalate/(R)-2-methylmalate dehydratase large subunit: leuC; 3-isopropylmalate/(R)-2-methylmalate dehydratase small subunit: leuD.
3. (2R,3S)-3-Isopropylmalate => 4-Methyl-2-oxopentanoate. (2R,3S)-3-Isopropylmalate + NAD+ <=> (2S)-2-Isopropyl-3-oxosuccinate + NADH + H+ (R04426, EC 1.1.1.85). Catalysed by 3-isopropylmalate dehydrogenase: leuB (ACFSN5_06005). Then: 4-Methyl-2-oxopentanoate + CO2 <=> (2S)-2-Isopropyl-3-oxosuccinate (R01652). Non-enzymatic.

[Isoleucine biosynthesis, pyruvate => 2-oxobutanoate (module M00535, partly present)]
1. Pyruvate => (R)-2-Methylmalate. Reaction R07399.
2. (R)-2-Methylmalate => 2-Methylmaleate. (R)-2-Methylmalate <=> 2-Methylmaleate + H2O (R03896, EC 4.2.1.35). Catalysed by 3-isopropylmalate/(R)-2-methylmalate dehydratase large subunit: leuC; 3-isopropylmalate/(R)-2-methylmalate dehydratase small subunit: leuD.
3. 2-Methylmaleate => D-erythro-3-Methylmalate. 2-Methylmaleate + H2O <=> D-erythro-3-Methylmalate (R03898, EC 4.2.1.35). Catalysed by 3-isopropylmalate/(R)-2-methylmalate dehydratase large subunit: leuC; 3-isopropylmalate/(R)-2-methylmalate dehydratase small subunit: leuD.
4. D-erythro-3-Methylmalate => 2-Oxobutanoate. 2-Oxobutanoate + CO2 + NADH + H+ <=> D-erythro-3-Methylmalate + NAD+ (R00994, EC 1.1.1.85). Catalysed by 3-isopropylmalate dehydrogenase: leuB.

[Further reactions]
  N-Acetyl-L-glutamate => N-Acetyl-L-glutamate 5-phosphate. ATP + N-Acetyl-L-glutamate <=> ADP + N-Acetyl-L-glutamate 5-phosphate (R02649, EC 2.7.2.8). Catalysed by acetylglutamate kinase: argB (ACFSN5_07095).
  N-Acetyl-L-glutamate 5-phosphate => N-Acetyl-L-glutamate 5-semialdehyde. N-Acetyl-L-glutamate 5-semialdehyde + Orthophosphate + NADP+ <=> N-Acetyl-L-glutamate 5-phosphate + NADPH + H+ (R03443, EC 1.2.1.38). Catalysed by N-acetyl-gamma-glutamyl-phosphate reductase: argC (ACFSN5_07105).
  Isocitrate => Oxalosuccinate. Isocitrate + NADP+ <=> Oxalosuccinate + NADPH + H+ (R01899, EC 1.1.1.42). Catalysed by isocitrate dehydrogenase: icd (ACFSN5_02295).
  Oxalosuccinate => 2-Oxoglutarate. Oxalosuccinate <=> 2-Oxoglutarate + CO2 (R00268, EC 1.1.1.42). Catalysed by isocitrate dehydrogenase: icd.
  Isocitrate => 2-Oxoglutarate. Isocitrate + NADP+ <=> 2-Oxoglutarate + CO2 + NADPH + H+ (R00267, EC 1.1.1.42). Catalysed by isocitrate dehydrogenase: icd.
  2-Oxoglutarate => Succinyl-CoA. 2-Oxoglutarate + CoA + NAD+ <=> Succinyl-CoA + CO2 + NADH + H+ (R08549, EC 1.2.1.105). Catalysed by dihydrolipoyl dehydrogenase: lpdA (ACFSN5_03235).
  2-Oxoadipate => Glutaryl-CoA. 2-Oxoadipate + CoA + NAD+ <=> Glutaryl-CoA + CO2 + NADH + H+ (R01933, EC 1.2.1.-). Catalysed by dihydrolipoyl dehydrogenase: lpdA.
  Pyruvate => Acetyl-CoA. Pyruvate + CoA + NAD+ <=> Acetyl-CoA + CO2 + NADH + H+ (R00209, EC 1.2.1.104). Catalysed by dihydrolipoyl dehydrogenase: lpdA; pyruvate dehydrogenase E2 component (dihydrolipoyllysine-residue acetyltransferase): ACFSN5_03230.
  (S)-2-Acetolactate => (R)-Acetoin. (S)-2-Acetolactate <=> (R)-Acetoin + CO2 (R02948, EC 4.1.1.5). Catalysed by acetolactate decarboxylase: budA (ACFSN5_06255).
  3-Methyl-2-oxobutanoic acid => 2-Methylpropanoyl-CoA. 3-Methyl-2-oxobutanoic acid + CoA + NAD+ <=> 2-Methylpropanoyl-CoA + CO2 + NADH + H+ (R01210, EC 1.2.1.25). Catalysed by dihydrolipoyl dehydrogenase: lpdA.
  (S)-3-Methyl-2-oxopentanoic acid => (S)-2-Methylbutanoyl-CoA. (S)-3-Methyl-2-oxopentanoic acid + CoA + NAD+ <=> (S)-2-Methylbutanoyl-CoA + CO2 + NADH + H+ (R03171, EC 1.2.1.25). Catalysed by dihydrolipoyl dehydrogenase: lpdA.
  alpha-Isopropylmalate => (2R,3S)-3-Isopropylmalate. (2R,3S)-3-Isopropylmalate <=> alpha-Isopropylmalate (R10170, EC 4.2.1.33). Catalysed by 3-isopropylmalate/(R)-2-methylmalate dehydratase large subunit: leuC; 3-isopropylmalate/(R)-2-methylmalate dehydratase small subunit: leuD.
  (2R,3S)-3-Isopropylmalate => 4-Methyl-2-oxopentanoate. (2R,3S)-3-Isopropylmalate + NAD+ <=> 4-Methyl-2-oxopentanoate + CO2 + NADH + H+ (R10052, EC 1.1.1.85). Catalysed by 3-isopropylmalate dehydrogenase: leuB.
  4-Methyl-2-oxopentanoate => 3-Methylbutanoyl-CoA. 4-Methyl-2-oxopentanoate + CoA + NAD+ <=> 3-Methylbutanoyl-CoA + CO2 + NADH + H+ (R01651, EC 1.2.1.25). Catalysed by dihydrolipoyl dehydrogenase: lpdA.
  2-(2'-Methylthio)ethylmalic acid <=> 3-(2'-Methylthio)ethylmalic acid (R08620, EC 4.2.1.170). Catalysed by 3-isopropylmalate/(R)-2-methylmalate dehydratase large subunit: leuC.
  2-(3'-Methylthio)propylmalic acid <=> 3-(3'-Methylthio)propylmalic acid (R08624, EC 4.2.1.170). Catalysed by 3-isopropylmalate/(R)-2-methylmalate dehydratase large subunit: leuC.
  2-(4'-Methylthio)butylmalic acid <=> 3-(4'-Methylthio)butylmalic acid (R08628, EC 4.2.1.170). Catalysed by 3-isopropylmalate/(R)-2-methylmalate dehydratase large subunit: leuC.
  2-(5'-Methylthio)pentylmalic acid <=> 3-(5'-Methylthio)pentylmalic acid (R08634, EC 4.2.1.170). Catalysed by 3-isopropylmalate/(R)-2-methylmalate dehydratase large subunit: leuC.
  2-(6'-Methylthio)hexylmalic acid <=> 3-(6'-Methylthio)hexylmalic acid (R08641, EC 4.2.1.170). Catalysed by 3-isopropylmalate/(R)-2-methylmalate dehydratase large subunit: leuC.
  2-(7'-Methylthio)heptylmalic acid <=> 3-(7'-Methylthio)heptylmalic acid (R08645, EC 4.2.1.170). Catalysed by 3-isopropylmalate/(R)-2-methylmalate dehydratase large subunit: leuC.

[Modules complete in this genome]
  Valine/isoleucine biosynthesis, pyruvate => valine / 2-oxobutanoate => isoleucine (M00019)
  Ornithine biosynthesis, glutamate => ornithine (M00028)
  Leucine biosynthesis, 2-oxoisovalerate => 2-oxoisocaproate (M00432)
